Pyruvate metabolism in Anaerofustis stercorihominis DSM 17244
Subsystem of EMBL GEMs Anaerofustis stercorihominis DSM 17244, a genome-scale metabolic model of Anaerofustis stercorihominis DSM 17244. It holds 10 reactions and 6 genes.
The model file names no subsystems; reactions are grouped by the subsystem or pathway that their identifiers have in BiGG, VMH, KEGG or MetaCyc, so a group may be only a fragment of its pathway.

- Acetate + ATP ⇌ Acetyl phosphate + ADP in the cytosol. Acetate kinase (EC 2.7.2.15), encoded by ANASTE_RS04180 [WP_007049710_1].
- Acetyl-CoA + Phosphate ⇌ Acetyl phosphate + CoA in the cytosol. Phosphotransacetylase (EC 2.3.1.8), no gene assigned.
- Acetol + H+ + NADPH → (S)-Propane-1,2-diol + NADP+ in the cytosol. Aldose reductase (acetol), encoded by ANASTE_RS01220 [WP_007049045_1].
- L-Lactate ⇌ D-Lactate in the cytosol. Lactate racemase (EC 5.1.2.1), encoded by ANASTE_RS03175 [WP_007049488_1].
- H+ [cytosol] + 2 Sodium [cytosol] + Oxaloacetate [cytosol] → CO2 [cytosol] + Pyruvate [cytosol] + 2 Sodium [periplasm]. Oxaloacetate decarboxylase sodium pump, no gene assigned.
- CoA + Pyruvate → Acetyl-CoA + Formate in the cytosol. Pyruvate formate lyase (EC 2.3.1.54), encoded by pflB [WP_007049348_1] or (pflB [WP_007049348_1] and pflA [WP_007049349_1]).
- Acetaldehyde + CoA + NAD+ ⇌ Acetyl-CoA + H+ + NADH in the cytosol. Acetaldehyde dehydrogenase (acetylating) (EC 1.2.1.10), encoded by ANASTE_RS01220 [WP_007049045_1].
- Acetyl-CoA + 2 H+ + 2 NADH → CoA + Ethanol + 2 NAD+ in the cytosol. Acetaldehyde dehydrogenase, encoded by ANASTE_RS01220 [WP_007049045_1].
- Ethanol + NAD+ ⇌ Acetaldehyde + H+ + NADH in the cytosol. Alcohol dehydrogenase (ethanol) (EC 1.1.1.71), encoded by ANASTE_RS09700 [WP_007050840_1].
- Acetaldehyde + H+ + NADH → Ethanol + NAD+ in the cytosol. Alcohol dehydrogenase  reverse rxn  acetaldehyde   ethanol (EC 1.1.1.71), encoded by ANASTE_RS01220 [WP_007049045_1] or ANASTE_RS09700 [WP_007050840_1].

Genes: ANASTE_RS01220, ANASTE_RS04180, ANASTE_RS09700, ANASTE_RS03175, pflB, pflA